Pathway: Metabolic pathways - Aggregatibacter segnis (part 4 of 5)
KEGG pathway aseg01100
Organism: Aggregatibacter segnis (Prokaryotes > Bacteria > other Gammaproteobacteria > Aggregatibacter)
Derived from the reference map by orthology, which does not show that the pathway is active here.

Further reactions
* Ammonia <=> L-Glutamine. ATP + L-Glutamate + Ammonia <=> ADP + Orthophosphate + L-Glutamine (R00253, EC 6.3.1.2). Catalysed by glutamine synthetase: glnA (NCTC10977_00928).
* (2R)-3-Sulfolactate <=> 3-Sulfopyruvate. (2R)-3-Sulfolactate + NAD+ <=> 3-Sulfopyruvate + NADH + H+ (R07136, EC 1.1.1.37). Catalysed by malate dehydrogenase: mdh.
* O-Phospho-L-homoserine <=> L-Threonine. O-Phospho-L-homoserine + H2O <=> L-Threonine + Orthophosphate (R01466, EC 4.2.3.1). Catalysed by threonine synthase: thrC (NCTC10977_00914).
* L-Serine <=> Pyruvate. L-Serine <=> Pyruvate + Ammonia (R00220, EC 4.3.1.19). Catalysed by threonine dehydratase: ilvA.
* 3-Aminopropanal <=> beta-Alanine. 3-Aminopropanal + NAD+ + H2O <=> beta-Alanine + NADH + H+ (R00904, EC 1.2.1.3). Catalysed by aldehyde dehydrogenase (NAD+): aldA.
* 8-Amino-7-(carboxyamino)nonanoate <=> Dethiobiotin. 8-Amino-7-(carboxyamino)nonanoate + ATP <=> Dethiobiotin + ADP + Orthophosphate (R12934, EC 6.3.3.3). Catalysed by dethiobiotin synthetase: bioD, bioD1.
* dTDP-glucose <=> dTDP-4-oxo-6-deoxy-D-glucose. dTDP-glucose <=> dTDP-4-oxo-6-deoxy-D-glucose + H2O (R06513, EC 4.2.1.46). Catalysed by dTDP-glucose 4,6-dehydratase: rffG (NCTC10977_01278).
* Decaprenol phosphate + UDP-N-acetyl-D-glucosamine <=> GlcNAc-pyrophosphoryldecaprenol. UDP-N-acetyl-D-glucosamine + Decaprenol phosphate <=> UMP + GlcNAc-pyrophosphoryldecaprenol (R12075, EC 2.7.8.35). Catalysed by UDP-GlcNAc:undecaprenyl-phosphate/decaprenyl-phosphate GlcNAc-1-phosphate transferase: wecA (NCTC10977_01609).
* 1D-myo-Inositol 3-phosphate <=> myo-Inositol. 1D-myo-Inositol 3-phosphate + H2O <=> myo-Inositol + Orthophosphate (R01187, EC 3.1.3.25). Catalysed by myo-inositol-1(or 4)-monophosphatase: suhB (NCTC10977_01057).
* N4-Acetylaminobutanal <=> 4-Acetamidobutanoate. N4-Acetylaminobutanal + NAD+ + H2O <=> 4-Acetamidobutanoate + NADH + H+ (R05050, EC 1.2.1.3). Catalysed by aldehyde dehydrogenase (NAD+): aldA.
* gamma-L-Glutamylputrescine <=> gamma-Glutamyl-gamma-aminobutyraldehyde. gamma-L-Glutamylputrescine + H2O + Oxygen <=> gamma-Glutamyl-gamma-aminobutyraldehyde + Ammonia + Hydrogen peroxide (R07415, EC 1.4.3.-). Catalysed by gamma-glutamylputrescine oxidase: puuB (NCTC10977_00361).
* (S)-Malate <=> Pyruvate + CO2. (S)-Malate + NADP+ <=> Pyruvate + CO2 + NADPH + H+ (R00216, EC 1.1.1.40). Catalysed by malate dehydrogenase (oxaloacetate-decarboxylating)(NADP+): maeB (NCTC10977_00878).
* Dihydrolipoylprotein <=> Lipoylprotein. Dihydrolipoylprotein + NAD+ <=> Lipoylprotein + NADH + H+ (R03815, EC 1.8.1.4). Catalysed by dihydrolipoyl dehydrogenase: lpdA.
* sn-Glycerol 3-phosphate <=> 1-Acyl-sn-glycerol 3-phosphate. sn-Glycerol 3-phosphate + Acyl-CoA <=> 1-Acyl-sn-glycerol 3-phosphate + CoA (R00851, EC 2.3.1.15). Catalysed by glycerol-3-phosphate O-acyltransferase: plsB (NCTC10977_00753).
* 1-Acyl-sn-glycerol 3-phosphate <=> Phosphatidate. Phosphatidate + CoA <=> 1-Acyl-sn-glycerol 3-phosphate + Acyl-CoA (R02241, EC 2.3.1.51). Catalysed by 1-acyl-sn-glycerol-3-phosphate acyltransferase: plsC (NCTC10977_00035).
* 2,5-Dioxopentanoate <=> 2-Oxoglutarate. 2,5-Dioxopentanoate + NADP+ + H2O <=> 2-Oxoglutarate + NADPH + H+ (R00264, EC 1.2.1.3). Catalysed by aldehyde dehydrogenase (NAD+): aldA.
* (S)-1-Pyrroline-5-carboxylate <=> L-Proline. L-Proline + NAD+ <=> (S)-1-Pyrroline-5-carboxylate + NADH + H+ (R01248, EC 1.5.1.2). Catalysed by pyrroline-5-carboxylate reductase: proC.
* 1,6-Anhydro-N-acetyl-beta-muramate <=> N-Acetylmuramic acid 6-phosphate. ATP + 1,6-Anhydro-N-acetyl-beta-muramate + H2O <=> ADP + N-Acetylmuramic acid 6-phosphate (R12755, EC 2.7.1.170). Catalysed by anhydro-N-acetylmuramic acid kinase: anmK (NCTC10977_00352).
* L-Arogenate <=> L-Phenylalanine. L-Arogenate <=> L-Phenylalanine + H2O + CO2 (R00691, EC 4.2.1.51). Catalysed by chorismate mutase / prephenate dehydratase: pheA.
* N-Acetyl-D-glucosamine <=> N-Acetyl-D-glucosamine 6-phosphate. ATP + N-Acetyl-D-glucosamine <=> ADP + N-Acetyl-D-glucosamine 6-phosphate (R01201, EC 2.7.1.59). Catalysed by N-acetylglucosamine kinase: nagK (NCTC10977_01206).
* Starch <=> D-Glucose 1-phosphate. Starch + Orthophosphate <=> Amylose + D-Glucose 1-phosphate (R02111, EC 2.4.1.1). Catalysed by glycogen phosphorylase: malP_1 (NCTC10977_01121), malP_2 (NCTC10977_01410); 4-alpha-glucanotransferase: malQ (NCTC10977_01405); glycogen debranching enzyme: glgX (NCTC10977_01407).
* Hexadecanoic acid <=> Palmitoyl-CoA. ATP + Hexadecanoic acid + CoA <=> AMP + Palmitoyl-CoA + Diphosphate (R01280, EC 6.2.1.3). Catalysed by long-chain-fatty-acid---CoA ligase: NCTC10977_00830, fadD (NCTC10977_01229).
* D-Ribose 5-phosphate <=> 5-Phospho-alpha-D-ribose 1-diphosphate. ATP + D-Ribose 5-phosphate <=> AMP + 5-Phospho-alpha-D-ribose 1-diphosphate (R01049, EC 2.7.6.1). Catalysed by ribose-phosphate pyrophosphokinase: prs (NCTC10977_01072).
* 2-Oxoadipate <=> Glutaryl-CoA. 2-Oxoadipate + CoA + NAD+ <=> Glutaryl-CoA + CO2 + NADH + H+ (R01933, EC 1.2.1.-). Catalysed by dihydrolipoyl dehydrogenase: lpdA; 2-oxoglutarate dehydrogenase E2 component (dihydrolipoamide succinyltransferase): sucB.
* Malonyl-[acyl-carrier protein] + Hexadecanoyl-[acp] <=> 3-Oxostearoyl-[acp]. Hexadecanoyl-[acp] + Malonyl-[acyl-carrier protein] <=> 3-Oxostearoyl-[acp] + Acyl-carrier protein + CO2 (R07762, EC 2.3.1.179, 2.3.1.41). Catalysed by 3-oxoacyl-[acyl-carrier-protein] synthase I: fabF_1, fabF_3, fabB; 3-oxoacyl-[acyl-carrier-protein] synthase II: fabF_2.
* 3-Oxostearoyl-[acp] <=> (3R)-3-Hydroxyoctadecanoyl-[acyl-carrier protein]. 3-Oxostearoyl-[acp] + NADPH + H+ <=> (3R)-3-Hydroxyoctadecanoyl-[acyl-carrier protein] + NADP+ (R07763, EC 1.1.1.100). Catalysed by 3-oxoacyl-[acyl-carrier protein] reductase: fabG_1, fabG_2.
* (3R)-3-Hydroxyoctadecanoyl-[acyl-carrier protein] <=> (2E)-Octadecenoyl-[acp]. (3R)-3-Hydroxyoctadecanoyl-[acyl-carrier protein] <=> (2E)-Octadecenoyl-[acp] + H2O (R07764, EC 2.3.1.-, 4.2.1.-). Catalysed by 3-hydroxyacyl-[acyl-carrier-protein] dehydratase: fabZ.
* (2E)-Octadecenoyl-[acp] <=> Octadecanoyl-[acyl-carrier protein]. (2E)-Octadecenoyl-[acp] + NADH + H+ <=> Octadecanoyl-[acyl-carrier protein] + NAD+ (R07765, EC 1.3.1.9). Catalysed by enoyl-[acyl-carrier protein] reductase I: fabI.
* Pantetheine 4'-phosphate <=> Dephospho-CoA. Dephospho-CoA + H2O <=> Pantetheine 4'-phosphate + AMP (R03036, EC 3.6.1.9). Catalysed by nucleoside triphosphate diphosphatase: mazG (NCTC10977_00306).
* Propanoyl-CoA <=> Propanoyl phosphate. Propanoyl-CoA + Orthophosphate <=> Propanoyl phosphate + CoA (R00921, EC 2.3.1.8). Catalysed by phosphate acetyltransferase: pta.
* Fumarate <=> L-Aspartate. L-Aspartate <=> Fumarate + Ammonia (R00490, EC 4.3.1.1). Catalysed by aspartate ammonia-lyase: aspA (NCTC10977_00604).
* L-Glutamate <=> D-Glutamate (R00260, EC 5.1.1.3). Catalysed by glutamate racemase: murI (NCTC10977_00956).
* L-Glutamate <=> (S)-1-Pyrroline-5-carboxylate. (S)-1-Pyrroline-5-carboxylate + NAD+ + 2 H2O <=> L-Glutamate + NADH + H+ (R00707, EC 1.2.1.88). Catalysed by RHH-type transcriptional regulator, proline utilization regulon repressor / proline dehydrogenase / delta 1-pyrroline-5-carboxylate dehydrogenase: putA.
* (4R)-4-Hydroxy-2-oxoglutarate <=> L-erythro-4-Hydroxyglutamate. L-erythro-4-Hydroxyglutamate + 2-Oxoglutarate <=> (4R)-4-Hydroxy-2-oxoglutarate + L-Glutamate (R05052, EC 2.6.1.1). Catalysed by aspartate aminotransferase: aspC.
* L-erythro-4-Hydroxyglutamate <=> L-1-Pyrroline-3-hydroxy-5-carboxylate. L-1-Pyrroline-3-hydroxy-5-carboxylate + NAD+ + 2 H2O <=> L-erythro-4-Hydroxyglutamate + NADH + H+ (R04444, EC 1.2.1.88). Catalysed by RHH-type transcriptional regulator, proline utilization regulon repressor / proline dehydrogenase / delta 1-pyrroline-5-carboxylate dehydrogenase: putA.
* L-erythro-4-Hydroxyglutamate <=> L-1-Pyrroline-3-hydroxy-5-carboxylate. L-1-Pyrroline-3-hydroxy-5-carboxylate + NADP+ + 2 H2O <=> L-erythro-4-Hydroxyglutamate + NADPH + H+ (R04445, EC 1.2.1.88). Catalysed by RHH-type transcriptional regulator, proline utilization regulon repressor / proline dehydrogenase / delta 1-pyrroline-5-carboxylate dehydrogenase: putA.
* L-erythro-4-Hydroxyglutamate <=> L-4-Hydroxyglutamate semialdehyde. L-erythro-4-Hydroxyglutamate + NADH + H+ <=> L-4-Hydroxyglutamate semialdehyde + NAD+ + H2O (R05051, EC 1.2.1.88). Catalysed by RHH-type transcriptional regulator, proline utilization regulon repressor / proline dehydrogenase / delta 1-pyrroline-5-carboxylate dehydrogenase: putA.
* Pyridoxine <=> Pyridoxine phosphate. ATP + Pyridoxine <=> ADP + Pyridoxine phosphate (R01909, EC 2.7.1.35). Catalysed by pyridoxine kinase: pdxY (NCTC10977_01699).
* Pyridoxine <=> Pyridoxine phosphate. Pyridoxine + Orthophosphate <=> Pyridoxine phosphate + H2O (R01911, EC 3.1.3.74). Catalysed by sugar-phosphatase / pyridoxal phosphatase: cof (NCTC10977_00692).
* Ammonia <=> Carbamoyl phosphate. ATP + Ammonia + HCO3- <=> ADP + Carbamoyl phosphate + H2O (R00150, EC 2.7.2.2). Catalysed by carbamate kinase: arcC1 (NCTC10977_00617).
* Acetaldehyde <=> Acetate. Acetaldehyde + NAD+ + H2O <=> Acetate + NADH + H+ (R00710, EC 1.2.1.3). Catalysed by aldehyde dehydrogenase (NAD+): aldA.
* (R)-Lactate <=> Methylglyoxal. (R)-Lactate <=> Methylglyoxal + H2O (R09796, EC 4.2.1.130). Catalysed by D-lactate dehydratase / protein deglycase: hchA (NCTC10977_00014).
* Acetyl phosphate <=> Acetate. Acetyl phosphate + H2O <=> Acetate + Orthophosphate (R00317, EC 3.6.1.7). Catalysed by acylphosphatase: yccX (NCTC10977_01112).
* Pyruvate <=> Acetyl-CoA. Pyruvate + CoA + NAD+ <=> Acetyl-CoA + CO2 + NADH + H+ (R00209, EC 1.2.1.104). Catalysed by pyruvate dehydrogenase E1 component: aceE (NCTC10977_01290); dihydrolipoyl dehydrogenase: lpdA; pyruvate dehydrogenase E2 component (dihydrolipoyllysine-residue acetyltransferase): aceF (NCTC10977_01291).
* Pyruvate <=> Acetyl-CoA. Acetyl-CoA + Formate <=> CoA + Pyruvate (R00212, EC 2.3.1.54). Catalysed by formate C-acetyltransferase: pflB (NCTC10977_00028).
* Pyruvate <=> (R)-Lactate. (R)-Lactate + NAD+ <=> Pyruvate + NADH + H+ (R00704, EC 1.1.1.28). Catalysed by D-lactate dehydrogenase (quinone): dld (NCTC10977_01616); D-lactate dehydrogenase: ldhA (NCTC10977_01923).
* Pyruvate <=> L-Cysteine. L-Cysteine + H2O <=> Hydrogen sulfide + Pyruvate + Ammonia (R00782, EC 4.4.1.13). Catalysed by cysteine-S-conjugate beta-lyase: metC.
* L-Cystine <=> Thiocysteine. L-Cystine + H2O <=> Pyruvate + Ammonia + Thiocysteine (R02408, EC 4.4.1.13). Catalysed by cysteine-S-conjugate beta-lyase: metC.
* L-Cysteate <=> 3-Sulfopyruvate. L-Cysteate + 2-Oxoglutarate <=> 3-Sulfopyruvate + L-Glutamate (R02433, EC 2.6.1.1). Catalysed by aspartate aminotransferase: aspC.
* D-Alanine <=> D-Alanyl-D-alanine. ATP + 2 D-Alanine <=> ADP + Orthophosphate + D-Alanyl-D-alanine (R01150, EC 6.3.2.4). Catalysed by D-alanine-D-alanine ligase: ddl (NCTC10977_00979).
* 3-Sulfinylpyruvate <=> 3-Sulfino-L-alanine. 3-Sulfino-L-alanine + 2-Oxoglutarate <=> 3-Sulfinylpyruvate + L-Glutamate (R02619, EC 2.6.1.1). Catalysed by aspartate aminotransferase: aspC.
* L-Cysteine + [Enzyme]-cysteine <=> [Enzyme]-S-sulfanylcysteine. [Enzyme]-cysteine + L-Cysteine <=> [Enzyme]-S-sulfanylcysteine + L-Alanine (R07460, EC 2.8.1.7). Catalysed by cysteine desulfurase: iscS (NCTC10977_01054).
* Pyruvate <=> (R)-Lactate. (R)-Lactate + Quinone <=> Pyruvate + Hydroquinone (R11591, EC 1.1.5.12). Catalysed by D-lactate dehydrogenase (quinone): dld.
* Mercaptopyruvate <=> L-Cysteine. L-Cysteine + 2-Oxoglutarate <=> Mercaptopyruvate + Glutamate (R00896, EC 2.6.1.1). Catalysed by aspartate aminotransferase: aspC.
* Phosphoenolpyruvate <=> Pyruvate. Nucleoside triphosphate + Pyruvate <=> NDP + Phosphoenolpyruvate (R02320, EC 2.7.1.40). Catalysed by pyruvate kinase: pykA.
* Oxaloacetate <=> Pyruvate. Oxaloacetate + 2 Sodium cation <=> Pyruvate + CO2 + 2 Sodium cation (R12212, EC 7.2.4.2). Catalysed by oxaloacetate decarboxylase (Na+ extruding) subunit alpha: NCTC10977_01470; oxaloacetate decarboxylase (Na+ extruding) subunit gamma: oadG (NCTC10977_01469); carboxybiotin decarboxylase: oadB (NCTC10977_01471).
* Glyoxylate <=> Glycolate. Glycolate + NAD+ <=> Glyoxylate + NADH + H+ (R00717, EC 1.1.1.29). Catalysed by glycerate dehydrogenase: NCTC10977_01296.
* 2-Oxoglutarate <=> Succinyl-CoA. 2-Oxoglutarate + CoA + NAD+ <=> Succinyl-CoA + CO2 + NADH + H+ (R08549, EC 1.2.1.105). Catalysed by 2-oxoglutarate dehydrogenase E1 component: sucA; dihydrolipoyl dehydrogenase: lpdA; 2-oxoglutarate dehydrogenase E2 component (dihydrolipoamide succinyltransferase): sucB.
* (S)-Methylmalonate semialdehyde <=> Methylmalonate. (S)-Methylmalonate semialdehyde + NAD+ + H2O <=> Methylmalonate + NADH + H+ (R03869, EC 1.2.1.3). Catalysed by aldehyde dehydrogenase (NAD+): aldA.
* Itaconate <=> Itaconyl-CoA. ATP + Itaconate + CoA <=> ADP + Orthophosphate + Itaconyl-CoA (R02404, EC 6.2.1.5). Catalysed by succinyl-CoA synthetase alpha subunit: sucD; succinyl-CoA synthetase beta subunit: sucC.
* Glycerone phosphate <=> Methylglyoxal. Glycerone phosphate <=> Methylglyoxal + Orthophosphate (R01016, EC 4.2.3.3). Catalysed by methylglyoxal synthase: mgsA (NCTC10977_01110).
* GTP <=> GMP. GTP + H2O <=> GMP + Diphosphate (R00426, EC 3.6.1.9). Catalysed by nucleoside triphosphate diphosphatase: mazG.
* GTP <=> Guanosine 3'-diphosphate 5'-triphosphate. ATP + GTP <=> AMP + Guanosine 3'-diphosphate 5'-triphosphate (R00429, EC 2.7.6.5). Catalysed by GTP pyrophosphokinase: relA (NCTC10977_00214); GTP diphosphokinase / guanosine-3',5'-bis(diphosphate) 3'-diphosphatase: spoT (NCTC10977_00953).
* Guanosine 3'-diphosphate 5'-triphosphate <=> Guanosine 3',5'-bis(diphosphate). Guanosine 3'-diphosphate 5'-triphosphate + H2O <=> Guanosine 3',5'-bis(diphosphate) + Orthophosphate (R03409, EC 3.6.1.11, 3.6.1.40). Catalysed by exopolyphosphatase / guanosine-5'-triphosphate,3'-diphosphate pyrophosphatase: ppx (NCTC10977_00168).
* Guanosine 3',5'-bis(diphosphate) <=> GDP. Guanosine 3',5'-bis(diphosphate) + H2O <=> GDP + Diphosphate (R00336, EC 3.1.7.2). Catalysed by GTP diphosphokinase / guanosine-3',5'-bis(diphosphate) 3'-diphosphatase: spoT.
* GDP <=> GTP. GTP + Pyruvate <=> GDP + Phosphoenolpyruvate (R00430, EC 2.7.1.40). Catalysed by pyruvate kinase: pykA.
* GTP <=> 3',5'-Cyclic GMP. GTP <=> 3',5'-Cyclic GMP + Diphosphate (R00434, EC 4.6.1.1). Catalysed by adenylate cyclase, class 1: NCTC10977_00164.
* Guanine <=> GMP. GMP + Diphosphate <=> Guanine + 5-Phospho-alpha-D-ribose 1-diphosphate (R01229, EC 2.4.2.22, 2.4.2.8). Catalysed by hypoxanthine phosphoribosyltransferase: hpt (NCTC10977_01947); xanthine phosphoribosyltransferase: gpt (NCTC10977_00391).
* Xanthine <=> Xanthosine 5'-phosphate. Xanthosine 5'-phosphate + Diphosphate <=> Xanthine + 5-Phospho-alpha-D-ribose 1-diphosphate (R02142, EC 2.4.2.22, 2.4.2.8). Catalysed by hypoxanthine phosphoribosyltransferase: hpt; xanthine phosphoribosyltransferase: gpt.
* Xanthosine 5'-phosphate <=> Xanthosine. Xanthosine 5'-phosphate + H2O <=> Xanthosine + Orthophosphate (R02719, EC 3.1.3.5). Catalysed by 5'/3'-nucleotidase: surE.
* Xanthosine <=> Xanthine. Xanthosine + Orthophosphate <=> Xanthine + alpha-D-Ribose 1-phosphate (R02297, EC 2.4.2.1). Catalysed by purine-nucleoside phosphorylase: deoD.
* dGTP <=> dGMP. dGTP + H2O <=> dGMP + Diphosphate (R01855, EC 3.6.1.-). Catalysed by XTP/dITP diphosphohydrolase: NCTC10977_00081.
* dGTP <=> Deoxyguanosine. dGTP + H2O <=> Deoxyguanosine + Triphosphate (R01856, EC 3.1.5.1). Catalysed by dGTPase: dgt (NCTC10977_01588).
* Deoxyguanosine <=> dGMP. dGMP + H2O <=> Deoxyguanosine + Orthophosphate (R01968, EC 3.1.3.5, 3.1.3.89). Catalysed by 5'/3'-nucleotidase: surE; 5'-deoxynucleotidase: yfbR (NCTC10977_01568).
* Deoxyguanosine <=> Guanine. Deoxyguanosine + Orthophosphate <=> Guanine + 2-Deoxy-D-ribose 1-phosphate (R01969, EC 2.4.2.1). Catalysed by purine-nucleoside phosphorylase: deoD.
* GTP <=> dGTP. GTP + Formate <=> dGTP + CO2 + H2O (R11633, EC 1.1.98.6). Catalysed by ribonucleoside-triphosphate reductase (formate): nrdD (NCTC10977_00829).
* Dihydrofolate <=> Folate. Dihydrofolate + NAD+ <=> Folate + NADH + H+ (R02235, EC 1.5.1.3). Catalysed by dihydrofolate reductase: dhfrIII.
* Folate <=> Tetrahydrofolate. Tetrahydrofolate + 2 NAD+ <=> Folate + 2 NADH + 2 H+ (R00937, EC 1.5.1.3). Catalysed by dihydrofolate reductase: dhfrIII.
* Tetrahydrofolate <=> 10-Formyltetrahydrofolate. 10-Formyltetrahydrofolate + H2O <=> Formate + Tetrahydrofolate (R00944, EC 3.5.1.10). Catalysed by formyltetrahydrofolate deformylase: purU (NCTC10977_01512).
* Tetrahydrofolate <=> 10-Formyltetrahydrofolate. L-Methionyl-tRNA + 10-Formyltetrahydrofolate <=> Tetrahydrofolate + N-Formylmethionyl-tRNA (R03940, EC 2.1.2.9). Catalysed by methionyl-tRNA formyltransferase: fmt (NCTC10977_00238).
* Tetrahydrofolate <=> 5,10-Methenyltetrahydrofolate. 5'-Phosphoribosylglycinamide + 5,10-Methenyltetrahydrofolate + H2O <=> 5'-Phosphoribosyl-N-formylglycinamide + Tetrahydrofolate (R04326, EC 2.1.2.2). Catalysed by phosphoribosylglycinamide formyltransferase 1: purN.
* Folate <=> Tetrahydrofolate. Tetrahydrofolate + 2 NADP+ <=> Folate + 2 NADPH + 2 H+ (R00940, EC 1.5.1.3). Catalysed by dihydrofolate reductase: dhfrIII.
* Dihydrofolate <=> Folate. Dihydrofolate + NADP+ <=> Folate + NADPH + H+ (R02236, EC 1.5.1.3). Catalysed by dihydrofolate reductase: dhfrIII.
* L-Methionine <=> Methanethiol. O-Acetyl-L-homoserine + Methanethiol <=> L-Methionine + Acetate (R00651, EC 2.5.1.49). Catalysed by O-acetylhomoserine (thiol)-lyase: mdeA (NCTC10977_01240).
* Thiosulfate <=> Sulfite. Thiosulfate + Cyanide ion <=> Sulfite + Thiocyanate (R01931, EC 2.8.1.1). Catalysed by thiosulfate sulfurtransferase: glpE (NCTC10977_00079); thiosulfate sulfurtransferase: pspE (NCTC10977_01224).
* P1,P4-Bis(5'-adenosyl)tetraphosphate <=> ADP. P1,P4-Bis(5'-adenosyl)tetraphosphate + H2O <=> 2 ADP (R00125, EC 3.6.1.41). Catalysed by bis(5'-nucleosyl)-tetraphosphatase (symmetrical): apaH (NCTC10977_00263).
* Adenosine <=> Adenine. Adenosine + Orthophosphate <=> Adenine + alpha-D-Ribose 1-phosphate (R01561, EC 2.4.2.1). Catalysed by purine-nucleoside phosphorylase: deoD; purine-nucleoside/S-methyl-5'-thioadenosine phosphorylase / adenosine deaminase: yfiH.
* AMP <=> Adenine. AMP + Diphosphate <=> Adenine + 5-Phospho-alpha-D-ribose 1-diphosphate (R00190, EC 2.4.2.7). Catalysed by adenine phosphoribosyltransferase: apt (NCTC10977_01148).
* ATP <=> AMP. ATP + H2O <=> AMP + Diphosphate (R00087, EC 3.6.1.9). Catalysed by nucleoside triphosphate diphosphatase: mazG.
* ATP <=> 3',5'-Cyclic AMP. ATP <=> 3',5'-Cyclic AMP + Diphosphate (R00089, EC 4.6.1.1). Catalysed by adenylate cyclase, class 1: NCTC10977_00164.
* 3',5'-Cyclic AMP <=> AMP. 3',5'-Cyclic AMP + H2O <=> AMP (R00191, EC 3.1.4.53). Catalysed by 3',5'-cyclic-AMP phosphodiesterase: cpdA (NCTC10977_00996).
* dATP <=> dADP. dATP + Pyruvate <=> dADP + Phosphoenolpyruvate (R01138, EC 2.7.1.40). Catalysed by pyruvate kinase: pykA.
* dADP <=> dAMP. ATP + dAMP <=> ADP + dADP (R01547, EC 2.7.4.3). Catalysed by adenylate kinase: adk.
* dAMP <=> Deoxyadenosine. dAMP + H2O <=> Deoxyadenosine + Orthophosphate (R02088, EC 3.1.3.5, 3.1.3.89). Catalysed by 5'/3'-nucleotidase: surE; 5'-deoxynucleotidase: yfbR.
* Deoxyadenosine <=> Adenine. Deoxyadenosine + Orthophosphate <=> Adenine + 2-Deoxy-D-ribose 1-phosphate (R02557, EC 2.4.2.1). Catalysed by purine-nucleoside phosphorylase: deoD.
* ATP <=> dATP. ATP + Formate <=> dATP + CO2 + H2O (R11634, EC 1.1.98.6). Catalysed by ribonucleoside-triphosphate reductase (formate): nrdD.
* 1-(5'-Phosphoribosyl)-5-amino-4-imidazolecarboxamide <=> 5-Amino-4-imidazolecarboxyamide. 1-(5'-Phosphoribosyl)-5-amino-4-imidazolecarboxamide + Diphosphate <=> 5-Amino-4-imidazolecarboxyamide + 5-Phospho-alpha-D-ribose 1-diphosphate (R04378, EC 2.4.2.7). Catalysed by adenine phosphoribosyltransferase: apt.
* Hypoxanthine <=> Deoxyinosine. Deoxyinosine + Orthophosphate <=> Hypoxanthine + 2-Deoxy-D-ribose 1-phosphate (R02748, EC 2.4.2.1). Catalysed by purine-nucleoside phosphorylase: deoD.
* IMP <=> Hypoxanthine. IMP + Diphosphate <=> Hypoxanthine + 5-Phospho-alpha-D-ribose 1-diphosphate (R01132, EC 2.4.2.8). Catalysed by hypoxanthine phosphoribosyltransferase: hpt.
* Dimethylallyl diphosphate <=> tRNA containing 6-isopentenyladenosine. Dimethylallyl diphosphate + tRNA adenine <=> Diphosphate + tRNA containing 6-isopentenyladenosine (R01122, EC 2.5.1.75). Catalysed by tRNA dimethylallyltransferase: miaA (NCTC10977_01190).
* 3-Methyl-2-oxobutanoic acid <=> L-Valine. L-Valine + Pyruvate <=> 3-Methyl-2-oxobutanoic acid + L-Alanine (R01215, EC 2.6.1.66). Catalysed by alanine-synthesizing transaminase: NCTC10977_00869.
* 2-Oxobutanoate <=> Propanoyl-CoA. 2-Oxobutanoate + CoA <=> Propanoyl-CoA + Formate (R06987, EC 2.3.1.54). Catalysed by formate C-acetyltransferase: pflB.
* D-Fructose <=> D-Fructose 6-phosphate. ATP + D-Fructose <=> ADP + D-Fructose 6-phosphate (R00760, EC 2.7.1.4). Catalysed by fructokinase: ydjH (NCTC10977_01557).
* D-Fructose 1-phosphate <=> Glycerone phosphate. D-Fructose 1-phosphate <=> Glycerone phosphate + D-Glyceraldehyde (R02568, EC 4.1.2.13). Catalysed by fructose-bisphosphate aldolase, class II: fbaA.
* D-Fructose 1-phosphate <=> D-Fructose 1,6-bisphosphate. ATP + D-Fructose 1-phosphate <=> ADP + D-Fructose 1,6-bisphosphate (R13203, EC 2.7.1.56). Catalysed by 1-phosphofructokinase: lacC (NCTC10977_00339).
* D-Fructose <=> D-Fructose 1-phosphate. Protein N(pi)-phospho-L-histidine + D-Fructose <=> Protein histidine + D-Fructose 1-phosphate (R03232, EC 2.7.1.202). Catalysed by fructose PTS system EIIBC or EIIC component: fruA (NCTC10977_00338).
* alpha-D-Glucose <=> beta-D-Glucose (R01602, EC 5.1.3.3). Catalysed by aldose 1-epimerase: galM.
* alpha-D-Glucose 6-phosphate <=> alpha-D-Glucose. Protein N(pi)-phospho-L-histidine + D-Glucose <=> Protein histidine + alpha-D-Glucose 6-phosphate (R02738, EC 2.7.1.199). Catalysed by sugar PTS system EIIA component: crr (NCTC10977_01200); glucose PTS system EIICB or EIICBA component: glcB (NCTC10977_01169).
* CTP <=> CMP. CTP + H2O <=> CMP + Diphosphate (R00515, EC 3.6.1.9). Catalysed by nucleoside triphosphate diphosphatase: mazG.
* CMP <=> Cytidine. CMP + H2O <=> Cytidine + Orthophosphate (R00511, EC 3.1.3.5). Catalysed by 5'/3'-nucleotidase: surE.
* Cytidine <=> Uridine. Cytidine + H2O <=> Uridine + Ammonia (R01878, EC 3.5.4.5). Catalysed by cytidine deaminase: cdd (NCTC10977_01088).
* Uracil <=> Cytosine. Cytosine + H2O <=> Uracil + Ammonia (R00974, EC 3.5.4.1). Catalysed by cytosine/creatinine deaminase: codA (NCTC10977_01403).
* CMP <=> Cytidine. ATP + Cytidine <=> ADP + CMP (R00513, EC 2.7.1.48). Catalysed by uridine kinase: udk (NCTC10977_01837).
* CMP <=> Cytidine. UTP + Cytidine <=> UDP + CMP (R00516). Catalysed by uridine kinase: udk.
* CMP <=> Cytidine. GTP + Cytidine <=> GDP + CMP (R00517, EC 2.7.1.48). Catalysed by uridine kinase: udk.
* CMP <=> Cytidine. dATP + Cytidine <=> dADP + CMP (R01548). Catalysed by uridine kinase: udk.
* CMP <=> Cytidine. dGTP + Cytidine <=> dGDP + CMP (R02091). Catalysed by uridine kinase: udk.
* CMP <=> Cytidine. dCTP + Cytidine <=> dCDP + CMP (R02371). Catalysed by uridine kinase: udk.
* CMP <=> Cytidine. dUTP + Cytidine <=> dUDP + CMP (R02372). Catalysed by uridine kinase: udk.
* CDP <=> CMP. ATP + CMP <=> ADP + CDP (R00512, EC 2.7.4.25). Catalysed by CMP/dCMP kinase: cmk (NCTC10977_01128).
* dCTP <=> dUTP. dCTP + H2O <=> dUTP + Ammonia (R02325, EC 3.5.4.13). Catalysed by dCTP deaminase: dcd (NCTC10977_01836).
* dUDP <=> dUMP. ATP + dUMP <=> ADP + dUDP (R02098, EC 2.7.4.9). Catalysed by dTMP kinase: tmk.
* dUTP <=> UTP. UTP + Formate <=> dUTP + CO2 + H2O (R11635, EC 1.1.98.6). Catalysed by ribonucleoside-triphosphate reductase (formate): nrdD.
* CTP <=> dCTP. CTP + Formate <=> dCTP + CO2 + H2O (R11636, EC 1.1.98.6). Catalysed by ribonucleoside-triphosphate reductase (formate): nrdD.
* Glutaconyl-1-CoA <=> Crotonoyl-CoA. Glutaconyl-1-CoA <=> Crotonoyl-CoA + CO2 (R03028, EC 1.3.8.6, 7.2.4.5). Catalysed by carboxybiotin decarboxylase: oadB.
* L-Serine <=> 5,10-Methylenetetrahydromethanopterin. L-Serine + 5,6,7,8-Tetrahydromethanopterin <=> 5,10-Methylenetetrahydromethanopterin + Glycine + H2O (R09099, EC 2.1.2.1). Catalysed by glycine hydroxymethyltransferase: glyA.
* Chitobiose <=> N-Acetyl-D-glucosamine. Chitobiose + H2O <=> 2 N-Acetyl-D-glucosamine (R00022, EC 3.2.1.52). Catalysed by beta-N-acetylhexosaminidase: nagZ (NCTC10977_00024).
* Uroporphyrinogen I <=> Coproporphyrinogen I. Uroporphyrinogen I <=> Coproporphyrinogen I + 4 CO2 (R04972, EC 4.1.1.37). Catalysed by uroporphyrinogen decarboxylase: hemE.
* Hydroxyproline <=> L-1-Pyrroline-3-hydroxy-5-carboxylate. Hydroxyproline + NAD+ <=> L-1-Pyrroline-3-hydroxy-5-carboxylate + NADH + H+ (R03291, EC 1.5.1.2). Catalysed by pyrroline-5-carboxylate reductase: proC.
* Hydroxyproline <=> L-1-Pyrroline-3-hydroxy-5-carboxylate. Hydroxyproline + NADP+ <=> L-1-Pyrroline-3-hydroxy-5-carboxylate + NADPH + H+ (R03293, EC 1.5.1.2). Catalysed by pyrroline-5-carboxylate reductase: proC.
* UMP <=> UTP. UTP + H2O <=> UMP + Diphosphate (R00662, EC 3.6.1.9). Catalysed by nucleoside triphosphate diphosphatase: mazG.
* UMP <=> Uridine. UMP + H2O <=> Uridine + Orthophosphate (R00963, EC 3.1.3.5). Catalysed by 5'/3'-nucleotidase: surE.
* UMP <=> Uracil. UMP + Diphosphate <=> Uracil + 5-Phospho-alpha-D-ribose 1-diphosphate (R00966, EC 2.4.2.9). Catalysed by uracil phosphoribosyltransferase: upp (NCTC10977_00091); pyrimidine operon attenuation protein / uracil phosphoribosyltransferase: pyrR (NCTC10977_00266).
* UMP <=> Uridine. UTP + Uridine <=> UDP + UMP (R00967). Catalysed by uridine kinase: udk.
* UMP <=> Uridine. GTP + Uridine <=> GDP + UMP (R00968, EC 2.7.1.48). Catalysed by uridine kinase: udk.
* UMP <=> Uridine. ITP + Uridine <=> IDP + UMP (R00970). Catalysed by uridine kinase: udk.
* UMP <=> Uridine. dGTP + Uridine <=> dGDP + UMP (R01880). Catalysed by uridine kinase: udk.
* UMP <=> Uridine. dTTP + Uridine <=> dTDP + UMP (R02097). Catalysed by uridine kinase: udk.
* UMP <=> Uridine. dCTP + Uridine <=> dCDP + UMP (R02327). Catalysed by uridine kinase: udk.
* UMP <=> Uridine. dUTP + Uridine <=> dUDP + UMP (R02332). Catalysed by uridine kinase: udk.
* Riboflavin <=> FMN. FMN + H2O <=> Riboflavin + Orthophosphate (R00548, EC 3.1.3.102, 3.1.3.2). Catalysed by acid phosphatase (class B): aphA (NCTC10977_00547); FMN hydrolase / 5-amino-6-(5-phospho-D-ribitylamino)uracil phosphatase: yjjG.
* Thiamin diphosphate <=> Thiamin monophosphate. Thiamin diphosphate + H2O <=> Thiamin monophosphate + Orthophosphate (R00615, EC 3.6.1.-). Catalysed by ribosome biogenesis GTPase / thiamine phosphate phosphatase: rsgA.
* Thiamin diphosphate <=> Thiamin triphosphate. Thiamin diphosphate + ADP <=> Thiamin triphosphate + AMP (R11319, EC 2.7.4.3). Catalysed by adenylate kinase: adk.
* Inositol 1-phosphate <=> myo-Inositol. Inositol 1-phosphate + H2O <=> myo-Inositol + Orthophosphate (R01185, EC 3.1.3.25). Catalysed by myo-inositol-1(or 4)-monophosphatase: suhB.
* Menaquinone <=> Menaquinol. Menaquinone + H+ + NADH <=> Menaquinol + NAD+ (R02964, EC 1.6.5.2). Catalysed by NAD(P)H dehydrogenase (quinone): azoR2 (NCTC10977_01598); NAD(P)H dehydrogenase (quinone): qorB (NCTC10977_00516).
* Links Ubiquinol and Ubiquinone. 2 Ubiquinol + Oxygen + 4 H+ <=> 2 Ubiquinone + 2 H2O + 4 H+ (R11325, EC 7.1.1.7). Catalysed by cytochrome bd ubiquinol oxidase subunit I: cydA (NCTC10977_01875); cytochrome bd ubiquinol oxidase subunit II: cydB (NCTC10977_01874).
* meso-2,6-Diaminoheptanedioate <=> UDP-N-acetylmuramoyl-L-alanyl-gamma-D-glutamyl-meso-2,6-diaminopimelate. ATP + UDP-N-acetylmuramoyl-L-alanyl-D-glutamate + meso-2,6-Diaminoheptanedioate <=> ADP + Orthophosphate + UDP-N-acetylmuramoyl-L-alanyl-gamma-D-glutamyl-meso-2,6-diaminopimelate (R02788, EC 6.3.2.13). Catalysed by UDP-N-acetylmuramoyl-L-alanyl-D-glutamate--2,6-diaminopimelate ligase: murE (NCTC10977_00972).
* UDP-N-acetylmuramoyl-L-alanyl-gamma-D-glutamyl-meso-2,6-diaminopimelate <=> UDP-N-acetylmuramoyl-L-alanyl-D-glutamyl-6-carboxy-L-lysyl-D-alanyl-D-alanine. ATP + UDP-N-acetylmuramoyl-L-alanyl-gamma-D-glutamyl-meso-2,6-diaminopimelate + D-Alanyl-D-alanine <=> ADP + Orthophosphate + UDP-N-acetylmuramoyl-L-alanyl-D-glutamyl-6-carboxy-L-lysyl-D-alanyl-D-alanine (R04617, EC 6.3.2.10). Catalysed by UDP-N-acetylmuramoyl-tripeptide--D-alanyl-D-alanine ligase: murF (NCTC10977_00973).
* UDP-N-acetylmuramoyl-L-alanyl-D-glutamyl-6-carboxy-L-lysyl-D-alanyl-D-alanine <=> Undecaprenyl-diphospho-N-acetylmuramoyl-L-alanyl-D-glutamyl-meso-2,6-diaminopimeloyl-D-alanyl-D-alanine. UDP-N-acetylmuramoyl-L-alanyl-D-glutamyl-6-carboxy-L-lysyl-D-alanyl-D-alanine + di-trans,poly-cis-Undecaprenyl phosphate <=> UMP + Undecaprenyl-diphospho-N-acetylmuramoyl-L-alanyl-D-glutamyl-meso-2,6-diaminopimeloyl-D-alanyl-D-alanine (R05630, EC 2.7.8.13). Catalysed by phospho-N-acetylmuramoyl-pentapeptide-transferase: mraY (NCTC10977_00974).
* Undecaprenyl-diphospho-N-acetylmuramoyl-L-alanyl-D-glutamyl-meso-2,6-diaminopimeloyl-D-alanyl-D-alanine <=> Undecaprenyl-diphospho-N-acetylmuramoyl-(N-acetylglucosamine)-L-alanyl-D-glutamyl-meso-2,6-diaminopimeloyl-D-alanyl-D-alanine. Undecaprenyl-diphospho-N-acetylmuramoyl-L-alanyl-D-glutamyl-meso-2,6-diaminopimeloyl-D-alanyl-D-alanine + UDP-N-acetyl-alpha-D-glucosamine <=> Undecaprenyl-diphospho-N-acetylmuramoyl-(N-acetylglucosamine)-L-alanyl-D-glutamyl-meso-2,6-diaminopimeloyl-D-alanyl-D-alanine + UDP (R05032, EC 2.4.1.227). Catalysed by UDP-N-acetylglucosamine--N-acetylmuramyl-(pentapeptide) pyrophosphoryl-undecaprenol N-acetylglucosamine transferase: murG (NCTC10977_00977).
* UDP-glucose <=> D-Glucose 1-phosphate. UDP-glucose + H2O <=> UMP + D-Glucose 1-phosphate (R00287, EC 3.6.1.9). Catalysed by nucleoside triphosphate diphosphatase: mazG.
* Sucrose <=> D-Glucose + D-Fructose. Sucrose + H2O <=> D-Fructose + D-Glucose (R00801, EC 3.2.1.26). Catalysed by beta-fructofuranosidase: scrB (NCTC10977_01558).
* D-Glucuronolactone <=> D-Glucarate. D-Glucuronolactone + NAD+ + 2 H2O <=> D-Glucarate + NADH + H+ (R02957, EC 1.2.1.3). Catalysed by aldehyde dehydrogenase (NAD+): aldA.
* O-Succinyl-L-homoserine <=> 2-Oxobutanoate. O-Succinyl-L-homoserine + H2O <=> 2-Oxobutanoate + Succinate + Ammonia (R00999, EC 2.5.1.48). Catalysed by cystathionine gamma-synthase: metI_2.
* O-Succinyl-L-homoserine <=> L-Homocysteine. O-Succinyl-L-homoserine + Hydrogen sulfide <=> L-Homocysteine + Succinate (R01288, EC 2.5.1.48). Catalysed by cystathionine gamma-synthase: metI_2.
* Indole-3-acetaldehyde <=> Indole-3-acetate. Indole-3-acetaldehyde + NAD+ + H2O <=> Indole-3-acetate + NADH + H+ (R02678, EC 1.2.1.3). Catalysed by aldehyde dehydrogenase (NAD+): aldA.
